# Cardiolipin Biosynthesis CL(22:6(4Z,7Z,10Z,13Z,16Z,19Z)/16:1(9Z)/20:5(5Z,8Z,11Z,14Z,17Z)/20:2(11Z,14Z)) (SMP0237254)

Organism: Homo sapiens
Category: Metabolite Pathway / Metabolic

## Description
Cardiolipin (CL) is an important component of the inner mitochondrial membrane where it constitutes about 20% of the total lipid composition. It is essential for the optimal function of numerous enzymes that are involved in mitochondrial energy metabolism (Wikipedia). Cardiolipin biosynthesis occurs mainly in the mitochondria, but there also exists an alternative synthesis route for CDP-diacylglycerol that takes place in the endoplasmic reticulum. This second route may supplement this pathway. All membrane-localized enzymes are coloured dark green in the image. First, dihydroxyacetone phosphate (or glycerone phosphate) from glycolysis is used by the cytosolic enzyme glycerol-3-phosphate dehydrogenase [NAD(+)] to synthesize sn-glycerol 3-phosphate. Second, the mitochondrial outer membrane enzyme glycerol-3-phosphate acyltransferase esterifies an acyl-group to the sn-1 position of sn-glycerol 3-phosphate to form 1-acyl-sn-glycerol 3-phosphate (lysophosphatidic acid or LPA). Third, the enzyme 1-acyl-sn-glycerol-3-phosphate acyltransferase converts LPA into phosphatidic acid (PA or 1,2-diacyl-sn-glycerol 3-phosphate) by esterifying an acyl-group to the sn-2 position of the glycerol backbone. PA is then transferred to the inner mitochondrial membrane to continue cardiolipin synthesis. Fourth, magnesium-dependent phosphatidate cytidylyltransferase catalyzes the conversion of PA into CDP-diacylglycerol. Fifth, CDP-diacylglycerol--glycerol-3-phosphate 3-phosphatidyltransferase synthesizes phosphatidylglycerophosphate (PGP). Sixth, phosphatidylglycerophosphatase and protein-tyrosine phosphatase dephosphorylates PGP to form phosphatidylglycerol (PG). Last, cardiolipin synthase catalyzes the synthesis of cardiolipin by transferring a phosphatidyl group from a second CDP-diacylglycerol to PG. It requires a divalent metal cation cofactor.

## Reactions among these elements
1. Dihydroxyacetone phosphate + NADH => Glycerol 3-phosphate + NAD; enzyme: Glycerol-3-phosphate dehydrogenase [NAD(+)], cytoplasmic (GPD1)
2. Docosahexaenoyl-CoA + Glycerol 3-phosphate => Coenzyme A + LysoPA(22:6(4Z,7Z,10Z,13Z,16Z,19Z)/0:0); enzyme: Glycerol-3-phosphate acyltransferase (GPAM)
3. LysoPA(22:6(4Z,7Z,10Z,13Z,16Z,19Z)/0:0) + Palmitoleyl-CoA => PA(22:6(4Z,7Z,10Z,13Z,16Z,19Z)/16:1(9Z)) + Coenzyme A; enzyme: 1-Acyl-sn-glycerol-3-phosphate acyltransferase epsilon (AGPAT5)
4. Cytidine triphosphate + PA(22:6(4Z,7Z,10Z,13Z,16Z,19Z)/16:1(9Z)) => Pyrophosphate + CDP-DG(22:6(4Z,7Z,10Z,13Z,16Z,19Z)/16:1(9Z)); enzyme: Phosphatidate cytidylyltransferase 2 (CDS2)
5. CDP-DG(22:6(4Z,7Z,10Z,13Z,16Z,19Z)/16:1(9Z)) + Glycerol 3-phosphate => PGP(22:6(4Z,7Z,10Z,13Z,16Z,19Z)/16:1(9Z)) + Cytidine monophosphate; enzyme: CDP-diacylglycerol--glycerol-3-phosphate 3-phosphatidyltransferase, mitochondrial (PGS1)

## Proteins
Glycerol-3-phosphate dehydrogenase [NAD(+)], cytoplasmic (GPD1, P21695); 1-Acyl-sn-glycerol-3-phosphate acyltransferase epsilon (AGPAT5, Q9NUQ2); Phosphatidate cytidylyltransferase 2 (CDS2, O95674); CDP-diacylglycerol--glycerol-3-phosphate 3-phosphatidyltransferase, mitochondrial (PGS1, Q32NB8); Phosphatidylglycerophosphatase and protein-tyrosine phosphatase 1 (PTPMT1, Q8WUK0); Cardiolipin synthase (CRLS1, Q9UJA2); Glycerol-3-phosphate acyltransferase

## Genes in the diagram
GPAM

## Metabolites
CDP-DG(22:6(4Z,7Z,10Z,13Z,16Z,19Z)/16:1(9Z)); Coenzyme A; Cytidine monophosphate; Cytidine triphosphate; Dihydroxyacetone phosphate; Docosahexaenoyl-CoA; Glycerol 3-phosphate; Hydrogen Ion; LysoPA(22:6(4Z,7Z,10Z,13Z,16Z,19Z)/0:0); NAD; NADH; PA(22:6(4Z,7Z,10Z,13Z,16Z,19Z)/16:1(9Z)); Palmitoleyl-CoA; PG(16:0/16:0); PGP(22:6(4Z,7Z,10Z,13Z,16Z,19Z)/16:1(9Z)); Phosphate; Pyrophosphate; Water

## References
PMID 16678169, PMID 21173190, PMID 22409430, PMID 18238778, PMID 16460752, PMID 24549054, PMID 7772607, PMID 14702039, PMID 17974005